L-threonine biosynthesis in an organism or community that the file does not name
Subsystem of filtered-Reactions.tbl (DriesClose/Validation-PaRMMoSaHN), a genome-scale metabolic model of an organism or community that the file does not name. It holds 3 reactions and 2 genes.

1. ATP:L-homoserine O-phosphotransferase (rxn01300_c0), EC 2.7.1.39
   ATP + L-Homoserine => H+ + ADP + O-Phospho-L-homoserine  (cytosol)
   Genes: EABAIN_06185
   KEGG R01771; MetaNetX MNXR100737

2. O-phospho-L-homoserine phosphate-lyase (adding water;L-threonine-forming) (rxn01069_c0), EC 4.2.3.1
   H2O + O-Phospho-L-homoserine <=> Phosphate + L-Threonine  (cytosol)
   Genes: EABAIN_11610
   KEGG R01466; MetaNetX MNXR104846

3. O-Phospho-4-hydroxy-L-threonine phospho-lyase (adding water) (rxn03446_c0), EC 4.2.3.1
   H2O + 4-(Phosphonooxy)-threonine <=> Phosphate + 4-Hydroxy-L-threonine  (cytosol)
   Genes: EABAIN_11610
   KEGG R05086; MetaNetX MNXR95024

Genes: EABAIN_11610, EABAIN_06185